Generated from BioCyc Pathway/Genome Database (djinnome/ypes214092cyc): palmitate biosynthesis II (type II fatty acid synthase)
Organism: an organism or community that the file does not name
28 reactions and 8 genes.

1. acetoacetyl-[acyl-carrier protein] reductase, EC 1.1.1.100, 2.3.1.85, 2.3.1.86
   an acetoacetyl-[acp] + NADPH + H+ → a (3R)-3-hydroxybutanoyl-[acp] + NADP+  (CCO-CYTOSOL)
   Genes: YPO1599

2. 4.2.1.58-RXN, EC 2.3.1.85, 2.3.1.86, 4.2.1.59
   a (3R)-3-hydroxybutanoyl-[acp] → H2O + a crotonyl-[acp]  (CCO-CYTOSOL)

3. crotonyl-[acp] reductase, EC 1.3.1.9
   a crotonyl-[acp] + NADH + H+ → a butanoyl-[acp] + NAD+  (CCO-CYTOSOL)

4. butyryl-[acyl-carrier protein]:malonyl-[acyl-carrier-protein], EC 2.3.1.41
   a butanoyl-[acp] + a malonyl-[acp] + H+ → a 3-oxo-hexanoyl-[acp] + CO2 + a holo-[acyl-carrier protein]  (CCO-CYTOSOL)
   Genes: (YPO1455) or (YPO1597) or (YPO1601) or (YPO2757)

5. (3R)-3-Hydroxyhexanoyl-[acyl-carrier-protein]:NADP+ oxidoreductase, EC 1.1.1.100, 2.3.1.85, 2.3.1.86
   a 3-oxo-hexanoyl-[acp] + NADPH + H+ → a (3R)-3-hydroxyhexanoyl-[acp] + NADP+  (CCO-CYTOSOL)
   Genes: (YPO1599) or (YPO1456)

6. (3R)-3-Hydroxybutanoyl-[acyl-carrier-protein] hydro-lyase, EC 2.3.1.85, 2.3.1.86, 4.2.1.59
   a (3R)-3-hydroxyhexanoyl-[acp] → a trans hex-2-enoyl-[acp] + H2O  (CCO-CYTOSOL)

7. Hexanoyl-[acyl-carrier protein]:malonyl-CoA, EC 1.3.1.9
   a trans hex-2-enoyl-[acp] + NADH + H+ → a hexanoyl-[acyl-carrier-protein] + NAD+  (CCO-CYTOSOL)

8. hexanoyl-[acyl-carrier protein]:malonyl-[acyl-carrier-protein], EC 2.3.1.41
   a hexanoyl-[acyl-carrier-protein] + a malonyl-[acp] + H+ → a 3-oxo-octanoyl-[acp] + CO2 + a holo-[acyl-carrier protein]  (CCO-CYTOSOL)
   Genes: (YPO1455) or (YPO1597) or (YPO1601) or (YPO2757)

9. 3-oxo-octanoyl-[acyl-carrier protein] reductase, EC 1.1.1.100, 2.3.1.85, 2.3.1.86
   a 3-oxo-octanoyl-[acp] + NADPH + H+ → a (3R)-3-hydroxyoctanoyl-[acp] + NADP+  (CCO-CYTOSOL)
   Genes: (YPO1599) or (YPO1456)

10. 4.2.1.59-RXN, EC 2.3.1.85, 2.3.1.86
   a (3R)-3-hydroxyoctanoyl-[acp] → a trans oct-2-enoyl-[acp] + H2O  (CCO-CYTOSOL)

11. Octanoyl-[acyl-carrier protein]:malonyl-CoA, EC 1.3.1.9
   a trans oct-2-enoyl-[acp] + NADH + H+ → an octanoyl-[acp] + NAD+  (CCO-CYTOSOL)

12. Octanoyl-[acyl-carrier protein]:malonyl-[acyl-carrier-protein], EC 2.3.1.41
   an octanoyl-[acp] + a malonyl-[acp] + H+ → a 3-oxo-decanoyl-[acp] + CO2 + a holo-[acyl-carrier protein]  (CCO-CYTOSOL)
   Genes: (YPO1455) or (YPO1597) or (YPO1601) or (YPO2757)

13. (3R)-3-Hydroxydecanoyl-[acyl-carrier-protein]:NADP+ oxidoreductase, EC 1.1.1.100, 2.3.1.85, 2.3.1.86
   a 3-oxo-decanoyl-[acp] + NADPH + H+ → a (3R)-3-hydroxydecanoyl-[acp] + NADP+  (CCO-CYTOSOL)
   Genes: (YPO1599) or (YPO1456)

14. trans-delta2-decenoyl-[acp]-reductase, EC 1.3.1.9
   a (2E)-dec-2-enoyl-[acp] + NADH + H+ → a decanoyl-[acp] + NAD+  (CCO-CYTOSOL)

15. Decanoyl-[acyl-carrier protein]:malonyl-[acyl-carrier-protein], EC 2.3.1.41
   a decanoyl-[acp] + a malonyl-[acp] + H+ → a 3-oxo-dodecanoyl-[acp] + CO2 + a holo-[acyl-carrier protein]  (CCO-CYTOSOL)
   Genes: (YPO1455) or (YPO1597) or (YPO1601) or (YPO2757)

16. (3R)-3-Hydroxydodecanoyl-[acyl-carrier-protein]:NADP+ oxidoreductase, EC 1.1.1.100, 2.3.1.85, 2.3.1.86
   a 3-oxo-dodecanoyl-[acp] + NADPH + H+ → a (3R)-3-hydroxydodecanoyl-[acp] + NADP+  (CCO-CYTOSOL)
   Genes: (YPO1599) or (YPO1456)

17. (3R)-3-Hydroxybutanoyl-[acyl-carrier-protein] hydro-lyase, EC 2.3.1.85, 2.3.1.86, 4.2.1.59
   a (3R)-3-hydroxydodecanoyl-[acp] → a (2E)-dodec-2-enoyl-[acp] + H2O  (CCO-CYTOSOL)

18. Dodecanoyl-[acyl-carrier protein]:malonyl-CoA, EC 1.3.1.9
   a (2E)-dodec-2-enoyl-[acp] + NADH + H+ → a dodecanoyl-[acp] + NAD+  (CCO-CYTOSOL)

19. 3.1.2.21-RXN
   a dodecanoyl-[acp] + H2O → a holo-[acyl-carrier protein] + laurate + H+  (CCO-CYTOSOL)

20. dodecanoyl-[acyl-carrier-protein]:malonyl-[acyl-carrier-protein], EC 2.3.1.41, 2.3.1.85, 2.3.1.86
   a dodecanoyl-[acp] + a malonyl-[acp] + H+ → a 3-oxo-myristoyl-[acp] + CO2 + a holo-[acyl-carrier protein]  (CCO-CYTOSOL)
   Genes: (YPO1455) or (YPO1597) or (YPO1601) or (YPO2757)

21. (3R)-3-Hydroxytetradecanoyl-[acyl-carrier-protein]:NADP+, EC 1.1.1.100, 2.3.1.85, 2.3.1.86
   a 3-oxo-myristoyl-[acp] + NADPH + H+ → a (3R)-3-hydroxymyristoyl-[acp] + NADP+  (CCO-CYTOSOL)
   Genes: (YPO1599) or (YPO1456)

22. (3R)-3-Hydroxypalmitoyl-[acyl-carrier-protein] hydro-lyase, EC 2.3.1.85, 2.3.1.86, 4.2.1.59
   a (3R)-3-hydroxymyristoyl-[acp] → a trans tetradec-2-enoyl-[acp] + H2O  (CCO-CYTOSOL)
   Genes: (YPO1055) or (YPO1454)

23. enoyl-[acyl-carrier-protein] reductase (NADH) (n-C14:0), EC 1.3.1.9
   a trans tetradec-2-enoyl-[acp] + NADH + H+ → a myristoyl-[acp] + NAD+  (CCO-CYTOSOL)

24. 3-oxo-palmitoyl-[acyl-carrier protein] synthase, EC 2.3.1.41
   a myristoyl-[acp] + a malonyl-[acp] + H+ → a 3-oxo-palmitoyl-[acp] + CO2 + a holo-[acyl-carrier protein]  (CCO-CYTOSOL)
   Genes: (YPO1455) or (YPO1597) or (YPO1601) or (YPO2757)

25. 3-oxo-palmitoyl-[acyl-carrier protein] reductase, EC 1.1.1.100, 2.3.1.85, 2.3.1.86
   a 3-oxo-palmitoyl-[acp] + NADPH + H+ → a (3R)-3-hydroxypalmitoyl-[acp] + NADP+  (CCO-CYTOSOL)
   Genes: (YPO1599) or (YPO1456)

26. 4.2.1.61-RXN, EC 2.3.1.85, 2.3.1.86, 4.2.1.59
   a (3R)-3-hydroxypalmitoyl-[acp] → H2O + a trans hexadecenoyl-[acp]  (CCO-CYTOSOL)

27. enoyl-[acyl-carrier-protein] reductase (NADH) (n-C16:0), EC 1.3.1.9
   a trans hexadecenoyl-[acp] + NADH + H+ → a palmitoyl-[acp] + NAD+  (CCO-CYTOSOL)

28. fatty-acyl-ACP hydrolase, EC 3.1.2.14
   a palmitoyl-[acp] + H2O → palmitate + a holo-[acyl-carrier protein] + H+  (CCO-CYTOSOL)

Genes: YPO1599, YPO1456, YPO1455, YPO1597, YPO1601, YPO2757, YPO1055, YPO1454